Pool reactions in Homo sapiens
Subsystem of blankName (saracardoso/Metabolic_Models), a genome-scale metabolic model of Homo sapiens. It holds 25 reactions and 19 genes.

- 1-acylglycerol-VLDL pool + H2O => glycerol + fatty acid-VLDL pool in the cytosol. MAR00010 (EC 3.1.1.23), encoded by MGLL or ABHD12 or ABHD6.
- 0.5 fatty acid-chylomicron pool + 0.5 fatty acid-VLDL pool => fatty acid-uptake pool in the extracellular. MAR00011, no gene assigned. Closed in the default model.
- fatty acid-uptake pool => 0.0001 (10Z)-heptadecenoic acid + 0.0001 (11Z,14Z)-eicosadienoic acid + 0.0001 (11Z,14Z,17Z)-eicosatrienoic acid + 0.0001 (13Z)-eicosenoic acid + 0.0001 (13Z)-octadecenoic acid + 0.0001 (13Z,16Z)-docosadienoic acid + 0.0001 (4Z,7Z,10Z,13Z,16Z)-DPA + 0.0001 (6Z,9Z)-octadecadienoic acid + 0.0001 (6Z,9Z,12Z,15Z,18Z)-TPA + 0.0001 (6Z,9Z,12Z,15Z,18Z,21Z)-THA + 0.0001 (7Z)-octadecenoic acid + 0.0001 (7Z)-tetradecenoic acid + 0.0001 (9E)-tetradecenoic acid + 0.0001 (9Z,12Z,15Z,18Z)-TTA + 0.0001 (9Z,12Z,15Z,18Z,21Z)-TPA + 0.0001 10,13,16,19-docosatetraenoic acid + 0.0001 10,13,16-docosatriynoic acid + 0.0001 12,15,18,21-tetracosatetraenoic acid + 0.0001 13,16,19-docosatrienoic acid + 0.0001 7-palmitoleic acid + 0.0001 8,11-eicosadienoic acid + 0.0001 9-eicosenoic acid + 0.0001 9-heptadecylenic acid + 0.0001 adrenic acid + 0.0082 arachidonate + 0.0001 behenic acid + 0.0001 cerotic acid + 0.0001 cis-cetoleic acid + 0.0001 cis-erucic acid + 0.0001 cis-gondoic acid + 0.0001 cis-vaccenic acid + 0.0041 DHA + 0.002 dihomo-gamma-linolenate + 0.0001 DPA + 0.0001 eicosanoate + 0.0001 elaidate + 0.001 EPA + 0.0001 gamma-linolenate + 0.0001 henicosanoic acid + 0.0001 lauric acid + 0.0001 lignocerate + 0.1535 linoleate + 0.0092 linolenate + 0.0001 margaric acid + 0.0001 mead acid + 0.0338 myristic acid + 0.0001 nervonic acid + 0.0001 nonadecylic acid + 0.3837 oleate + 0.0001 omega-3-arachidonic acid + 0.3015 palmitate + 0.0522 palmitolate + 0.0001 pentadecylic acid + 0.0001 physeteric acid + 0.046 stearate + 0.0001 stearidonic acid + 0.0001 tricosanoic acid + 0.0001 tridecylic acid + 0.0001 ximenic acid in the extracellular. MAR00012, no gene assigned. Closed in the default model.
- HDL => 20 cholesterol + 160 cholesterol-ester pool + HDL remnant in the extracellular. MAR00013 (EC 3.1.1.34), encoded by LPL.
- LDL => 680 cholesterol + 1515 cholesterol-ester pool + LDL remnant in the extracellular. MAR00014 (EC 3.1.1.34), encoded by LPL.
- 2 bile-PC pool + PC-LD pool + PE-LD pool => phospholipids extracellular pool in the extracellular. MAR00477, no gene assigned. Closed in the default model.
- 4(R)-hydroxy-dodec-(6Z)-enoate + CoA => (2E)-dodecenoyl-CoA + H+ + O2 in the mitochondria. MAR01185, no gene assigned.
- 4(S)-hydroxy-dodec-(6Z)-enoate + CoA => (2E)-dodecenoyl-CoA + H+ + O2 in the mitochondria. MAR01227, no gene assigned.
- HDL remnant => 2 apoA1 + 30 H+ + 90 PC-LD pool + 25 PE-LD pool + 30 PS-LD pool + 75 SM pool in the lysosome. MAR05233, no gene assigned. Closed in the default model.
- 2 apoA1 + 20 cholesterol + 160 cholesterol-ester pool + 30 H+ + 90 PC-LD pool + 25 PE-LD pool + 30 PS-LD pool + 75 SM pool => HDL in the endoplasmic reticulum. MAR05234, no gene assigned. Closed in the default model.
- LDL remnant => 25 2-lysolecithin pool + apoB100 + 110 CDP-diacylglycerol-LD-PI pool + 220 H+ + 425 PC-LD pool + 30 PE-LD pool + 160 SM pool in the lysosome. MAR05238, no gene assigned.
- 25 2-lysolecithin pool + apoB100 + 110 CDP-diacylglycerol-LD-PI pool + 680 cholesterol + 1515 cholesterol-ester pool + 220 H+ + 425 PC-LD pool + 30 PE-LD pool + 160 SM pool => LDL in the endoplasmic reticulum. MAR05239, no gene assigned. Closed in the default model.
- VLDL remnant => 165 2-lysolecithin pool + apoB100 + 7 apoE + 500 cholesterol + 1645 cholesterol-ester pool + H+ + 2165 PC-LD pool + 185 PE-LD pool + PI pool + 755 SM pool in the lysosome. MAR05243, no gene assigned.
- cholesterol-ester pool <=> 0.0004 cholesterol-ester-10,13,16,19-docosa + 0.0004 cholesterol-ester-10,13,16-docosa + 0.0004 cholesterol-ester-10-hepta + 0.0004 cholesterol-ester-11,14,17-eico + 0.0004 cholesterol-ester-11,14-eicosa + 0.0004 cholesterol-ester-11-docose + 0.0004 cholesterol-ester-11-eico + 0.0004 cholesterol-ester-12,15,18,21-tetracosa + 0.0004 cholesterol-ester-13,16,19-doco + 0.0004 cholesterol-ester-13,16-docosa + 0.0004 cholesterol-ester-13-docose + 0.0004 cholesterol-ester-13-eicose + 0.0004 cholesterol-ester-13-octade + 0.0004 cholesterol-ester-15-tetra + 0.0278 cholesterol-ester-4,7,10,13,16,19-doco + 0.0038 cholesterol-ester-4,7,10,13,16-docosa + 0.0116 cholesterol-ester-5,8,11,14,17-eico + 0.0004 cholesterol-ester-5,8,11-eico + 0.0004 cholesterol-ester-5-tetra + 0.0004 cholesterol-ester-6,9,12,15,18,21-tetra + 0.0004 cholesterol-ester-6,9,12,15,18-tetraco + 0.0025 cholesterol-ester-6,9,12,15-octa + 0.0004 cholesterol-ester-6,9-octa + 0.0059 cholesterol-ester-7,10,13,16,19-docosa + 0.0014 cholesterol-ester-7,10,13,16-docosa + 0.0004 cholesterol-ester-7-hexa + 0.0004 cholesterol-ester-7-octade + 0.0004 cholesterol-ester-7-tetrade + 0.0115 cholesterol-ester-8,11,14,17-eico + 0.0004 cholesterol-ester-8,11-eico + 0.0004 cholesterol-ester-9,12,15,18,21-tetra + 0.0004 cholesterol-ester-9,12,15,18-tetraco + 0.0004 cholesterol-ester-9-eicose + 0.0004 cholesterol-ester-9-heptade + 0.0004 cholesterol-ester-9-octa + 0.0004 cholesterol-ester-9-tetrade + 0.1083 cholesterol-ester-arach + 0.025 cholesterol-ester-cis-vac + 0.0215 cholesterol-ester-dihomo-gamma + 0.0004 cholesterol-ester-docosa + 0.0004 cholesterol-ester-eico + 0.0029 cholesterol-ester-gamma-lin + 0.0004 cholesterol-ester-heneico + 0.0004 cholesterol-ester-hepta + 0.0004 cholesterol-ester-hexacosa + 0.0004 cholesterol-ester-hexecose + 0.0004 cholesterol-ester-laur + 0.1915 cholesterol-ester-lin + 0.0084 cholesterol-ester-linolen + 0.0133 cholesterol-ester-myrist + 0.0004 cholesterol-ester-nanode + 0.1545 cholesterol-ester-ol + 0.222 cholesterol-ester-palm + 0.0219 cholesterol-ester-palmn + 0.0004 cholesterol-ester-penta + 0.1498 cholesterol-ester-stea + 0.0004 cholesterol-ester-tetraco + 0.0004 cholesterol-ester-trico + 0.0004 cholesterol-ester-tridec in the lysosome. cholesterol-ester pool formation and breakdown, no gene assigned.
- 165 2-lysolecithin pool + apoB100 + 7 apoE + 500 cholesterol + 1645 cholesterol-ester pool + H+ + 2165 PC-LD pool + 185 PE-LD pool + PI pool + 755 SM pool + 10385 TAG-VLDL pool => VLDL in the endoplasmic reticulum. MAR05244, no gene assigned. Closed in the default model.
- chylomicron remnant => 2-lysolecithin pool + apoB48 + apoE + 2 cholesterol + 3 cholesterol-ester pool + 2 H+ + PC-LD pool + PE-LD pool + PI pool + PS-LD pool + SM pool + 90 TAG-chylomicron pool in the lysosome. MAR05247, no gene assigned.
- TAG-extraction => 0.5 TAG-chylomicron pool + 0.5 TAG-VLDL pool in the extracellular. MAR09022, no gene assigned.
- 1-acylglycerol-3P pool <=> 0.0004 1-acylglycerol-3P-10,13,16,19-doco + 0.0004 1-acylglycerol-3P-10,13,16-docosa + 0.0004 1-acylglycerol-3P-10-heptade + 0.0004 1-acylglycerol-3P-11,14,17-eico + 0.0004 1-acylglycerol-3P-11,14-eicosa + 0.0004 1-acylglycerol-3P-11-docose + 0.0004 1-acylglycerol-3P-11-eico + 0.0004 1-acylglycerol-3P-12,15,18,21-tetra + 0.0004 1-acylglycerol-3P-13,16,19-doco + 0.0004 1-acylglycerol-3P-13,16-docosa + 0.0004 1-acylglycerol-3P-13-docose + 0.0004 1-acylglycerol-3P-13-eicose + 0.0004 1-acylglycerol-3P-13-octade + 0.0004 1-acylglycerol-3P-15-tetra + 0.0278 1-acylglycerol-3P-4,7,10,13,16,19-doco + 0.0038 1-acylglycerol-3P-4,7,10,13,16-docosa + 0.0116 1-acylglycerol-3P-5,8,11,14,17-eico + 0.0004 1-acylglycerol-3P-5,8,11-eico + 0.0004 1-acylglycerol-3P-5-tetrade + 0.0004 1-acylglycerol-3P-6,9,12,15,18,21-tetra + 0.0004 1-acylglycerol-3P-6,9,12,15,18-tetraco + 0.0025 1-acylglycerol-3P-6,9,12,15-octa + 0.0004 1-acylglycerol-3P-6,9-octa + 0.0059 1-acylglycerol-3P-7,10,13,16,19-docosa + 0.0014 1-acylglycerol-3P-7,10,13,16-docosa + 0.0004 1-acylglycerol-3P-7-hexade + 0.0004 1-acylglycerol-3P-7-octade + 0.0004 1-acylglycerol-3P-7-tetrade + 0.0115 1-acylglycerol-3P-8,11,14,17-eico + 0.0004 1-acylglycerol-3P-8,11-eico + 0.0004 1-acylglycerol-3P-9,12,15,18,21-tetra + 0.0004 1-acylglycerol-3P-9,12,15,18-tetraco + 0.0004 1-acylglycerol-3P-9-eicose + 0.0004 1-acylglycerol-3P-9-heptade + 0.0004 1-acylglycerol-3P-9-octade + 0.0004 1-acylglycerol-3P-9-tetrade + 0.1083 1-acylglycerol-3P-arach + 0.025 1-acylglycerol-3P-cis-vac + 0.0215 1-acylglycerol-3P-dihomo-gamma + 0.0004 1-acylglycerol-3P-docosa + 0.0004 1-acylglycerol-3P-eico + 0.0029 1-acylglycerol-3P-gamma-lin + 0.0004 1-acylglycerol-3P-heneico + 0.0004 1-acylglycerol-3P-heptade + 0.0004 1-acylglycerol-3P-hexacosa + 0.0004 1-acylglycerol-3P-hexecose + 0.0004 1-acylglycerol-3P-laur + 0.1915 1-acylglycerol-3P-lin + 0.0084 1-acylglycerol-3P-linolen + 0.0133 1-acylglycerol-3P-myrist + 0.0004 1-acylglycerol-3P-nanode + 0.1545 1-acylglycerol-3P-ol + 0.222 1-acylglycerol-3P-palm + 0.0219 1-acylglycerol-3P-palmn + 0.0004 1-acylglycerol-3P-pentade + 0.1498 1-acylglycerol-3P-stea + 0.0004 1-acylglycerol-3P-tetraco + 0.0004 1-acylglycerol-3P-trico + 0.0004 1-acylglycerol-3P-tridec in the cytosol. 1-acylglycerol-3-phosphate pool formation and breakdown, no gene assigned.
- 0.0001 1-acylglycerol-3P-10,13,16,19-doco + 0.0001 1-acylglycerol-3P-10,13,16-docosa + 0.0001 1-acylglycerol-3P-10-heptade + 0.0001 1-acylglycerol-3P-11,14,17-eico + 0.0001 1-acylglycerol-3P-11,14-eicosa + 0.0001 1-acylglycerol-3P-11-docose + 0.0001 1-acylglycerol-3P-11-eico + 0.0001 1-acylglycerol-3P-12,15,18,21-tetra + 0.0001 1-acylglycerol-3P-13,16,19-doco + 0.0001 1-acylglycerol-3P-13,16-docosa + 0.0001 1-acylglycerol-3P-13-docose + 0.0001 1-acylglycerol-3P-13-eicose + 0.0001 1-acylglycerol-3P-13-octade + 0.0001 1-acylglycerol-3P-15-tetra + 0.0081 1-acylglycerol-3P-4,7,10,13,16,19-doco + 0.0016 1-acylglycerol-3P-4,7,10,13,16-docosa + 0.0003 1-acylglycerol-3P-5,8,11,14,17-eico + 0.0001 1-acylglycerol-3P-5,8,11-eico + 0.0001 1-acylglycerol-3P-5-tetrade + 0.0001 1-acylglycerol-3P-6,9,12,15,18,21-tetra + 0.0001 1-acylglycerol-3P-6,9,12,15,18-tetraco + 0.0025 1-acylglycerol-3P-6,9,12,15-octa + 0.0001 1-acylglycerol-3P-6,9-octa + 0.0018 1-acylglycerol-3P-7,10,13,16,19-docosa + 0.0032 1-acylglycerol-3P-7,10,13,16-docosa + 0.0229 1-acylglycerol-3P-7-hexade + 0.0001 1-acylglycerol-3P-7-octade + 0.0001 1-acylglycerol-3P-7-tetrade + 0.0001 1-acylglycerol-3P-8,11,14,17-eico + 0.0001 1-acylglycerol-3P-8,11-eico + 0.0001 1-acylglycerol-3P-9,12,15,18,21-tetra + 0.0001 1-acylglycerol-3P-9,12,15,18-tetraco + 0.0001 1-acylglycerol-3P-9-eicose + 0.0001 1-acylglycerol-3P-9-heptade + 0.0001 1-acylglycerol-3P-9-octade + 0.0001 1-acylglycerol-3P-9-tetrade + 0.0521 1-acylglycerol-3P-arach + 0.0217 1-acylglycerol-3P-cis-vac + 0.0023 1-acylglycerol-3P-dihomo-gamma + 0.0001 1-acylglycerol-3P-docosa + 0.0001 1-acylglycerol-3P-eico + 0.003 1-acylglycerol-3P-gamma-lin + 0.0001 1-acylglycerol-3P-heneico + 0.0001 1-acylglycerol-3P-heptade + 0.0001 1-acylglycerol-3P-hexacosa + 0.0001 1-acylglycerol-3P-hexecose + 0.0001 1-acylglycerol-3P-laur + 0.281 1-acylglycerol-3P-lin + 0.0119 1-acylglycerol-3P-linolen + 0.0024 1-acylglycerol-3P-myrist + 0.0001 1-acylglycerol-3P-nanode + 0.4226 1-acylglycerol-3P-ol + 0.12 1-acylglycerol-3P-palm + 0.0001 1-acylglycerol-3P-palmn + 0.0001 1-acylglycerol-3P-pentade + 0.0384 1-acylglycerol-3P-stea + 0.0001 1-acylglycerol-3P-tetraco + 0.0001 1-acylglycerol-3P-trico + 0.0001 1-acylglycerol-3P-tridec => 1-acylglycerol-3P-bile-PC pool in the cytosol. MAR00561, no gene assigned. PMID 3111757.
- acyl-CoA pool => 0.0004 (10Z)-heptadecenoyl-CoA + 0.0004 (11Z)-docosenoyl-CoA + 0.0004 (11Z)-eicosenoyl-CoA + 0.0004 (11Z,14Z)-eicosadienoyl-CoA + 0.0004 (11Z,14Z,17Z)-eicosatrienoyl-CoA + 0.0004 (13Z)-docosenoyl-CoA + 0.0004 (13Z)-eicosenoyl-CoA + 0.0004 (13Z)-octadecenoyl-CoA + 0.0004 (13Z,16Z)-docosadienoyl-CoA + 0.0004 (15Z)-tetracosenoyl-CoA + 0.0038 (4Z,7Z,10Z,13Z,16Z)-docosapentaenoyl-CoA + 0.0278 (4Z,7Z,10Z,13Z,16Z,19Z)-docosahexaenoyl-CoA + 0.0004 (5Z,8Z,11Z)-eicosatrienoyl-CoA + 0.0116 (5Z,8Z,11Z,14Z,17Z)-eicosapentaenoyl-CoA + 0.0004 (6Z,9Z)-octadecadienoyl-CoA + 0.0025 (6Z,9Z,12Z,15Z)-octadecatetraenoyl-CoA + 0.0004 (6Z,9Z,12Z,15Z,18Z)-tetracosapentaenoyl-CoA + 0.0004 (6Z,9Z,12Z,15Z,18Z,21Z)-tetracosahexaenoyl-CoA + 0.0004 (7Z)-octadecenoyl-CoA + 0.0004 (7Z)-tetradecenoyl-CoA + 0.0014 (7Z,10Z,13Z,16Z)-docosatetraenoyl-CoA + 0.0059 (7Z,10Z,13Z,16Z,19Z)-docosapentaenoyl-CoA + 0.0004 (8Z,11Z)-eicosadienoyl-CoA + 0.0115 (8Z,11Z,14Z,17Z)-eicosatetraenoyl-CoA + 0.0004 (9E)-octadecenoyl-CoA + 0.0004 (9E)-tetradecenoyl-CoA + 0.0004 (9Z,12Z,15Z,18Z)-tetracosatetraenoyl-CoA + 0.0004 (9Z,12Z,15Z,18Z,21Z)-tetracosapentaenoyl-CoA + 0.0004 10,13,16,19-docosatetraenoyl-CoA + 0.0004 10,13,16-docosatrienoyl-CoA + 0.0004 12,15,18,21-tetracosatetraenoyl-CoA + 0.0004 13,16,19-docosatrienoyl-CoA + 0.0004 5-tetradecenoyl-CoA + 0.0004 7-hexadecenoyl-CoA + 0.0004 9-eicosenoyl-CoA + 0.0004 9-heptadecenoyl-CoA + 0.1083 arachidonyl-CoA + 0.025 cis-vaccenoyl-CoA + 0.0215 dihomo-gamma-linolenoyl-CoA + 0.0004 docosanoyl-CoA + 0.0004 eicosanoyl-CoA + 0.0029 gamma-linolenoyl-CoA + 0.0004 heneicosanoyl-CoA + 0.0004 heptadecanoyl-CoA + 0.0004 hexacosanoyl-CoA + 0.0004 hexacosenoyl-CoA + 0.0004 lauroyl-CoA + 0.0084 linolenoyl-CoA + 0.1915 linoleoyl-CoA + 0.0133 myristoyl-CoA + 0.0004 nonadecanoyl-CoA + 0.1545 oleoyl-CoA + 0.0219 palmitoleoyl-CoA + 0.222 palmitoyl-CoA + 0.0004 pentadecanoyl-CoA + 0.1498 stearoyl-CoA + 0.0004 tetracosanoyl-CoA + 0.0004 tricosanoyl-CoA + 0.0004 tridecanoyl-CoA in the cytosol. acyl-CoA pool formation and breakdown, no gene assigned. Closed in the default model.
- 0.0001 (10Z)-heptadecenoyl-CoA + 0.0001 (11Z)-docosenoyl-CoA + 0.0001 (11Z)-eicosenoyl-CoA + 0.0001 (11Z,14Z)-eicosadienoyl-CoA + 0.0001 (11Z,14Z,17Z)-eicosatrienoyl-CoA + 0.0001 (13Z)-docosenoyl-CoA + 0.0001 (13Z)-eicosenoyl-CoA + 0.0001 (13Z)-octadecenoyl-CoA + 0.0001 (13Z,16Z)-docosadienoyl-CoA + 0.0001 (15Z)-tetracosenoyl-CoA + 0.0016 (4Z,7Z,10Z,13Z,16Z)-docosapentaenoyl-CoA + 0.0081 (4Z,7Z,10Z,13Z,16Z,19Z)-docosahexaenoyl-CoA + 0.0001 (5Z,8Z,11Z)-eicosatrienoyl-CoA + 0.0003 (5Z,8Z,11Z,14Z,17Z)-eicosapentaenoyl-CoA + 0.0001 (6Z,9Z)-octadecadienoyl-CoA + 0.0025 (6Z,9Z,12Z,15Z)-octadecatetraenoyl-CoA + 0.0001 (6Z,9Z,12Z,15Z,18Z)-tetracosapentaenoyl-CoA + 0.0001 (6Z,9Z,12Z,15Z,18Z,21Z)-tetracosahexaenoyl-CoA + 0.0001 (7Z)-octadecenoyl-CoA + 0.0001 (7Z)-tetradecenoyl-CoA + 0.0032 (7Z,10Z,13Z,16Z)-docosatetraenoyl-CoA + 0.0018 (7Z,10Z,13Z,16Z,19Z)-docosapentaenoyl-CoA + 0.0001 (8Z,11Z)-eicosadienoyl-CoA + 0.0001 (8Z,11Z,14Z,17Z)-eicosatetraenoyl-CoA + 0.0001 (9E)-octadecenoyl-CoA + 0.0001 (9E)-tetradecenoyl-CoA + 0.0001 (9Z,12Z,15Z,18Z)-tetracosatetraenoyl-CoA + 0.0001 (9Z,12Z,15Z,18Z,21Z)-tetracosapentaenoyl-CoA + 0.0001 10,13,16,19-docosatetraenoyl-CoA + 0.0001 10,13,16-docosatrienoyl-CoA + 0.0001 12,15,18,21-tetracosatetraenoyl-CoA + 0.0001 13,16,19-docosatrienoyl-CoA + 0.0001 5-tetradecenoyl-CoA + 0.0229 7-hexadecenoyl-CoA + 0.0001 9-eicosenoyl-CoA + 0.0001 9-heptadecenoyl-CoA + 0.0521 arachidonyl-CoA + 0.0217 cis-vaccenoyl-CoA + 0.0023 dihomo-gamma-linolenoyl-CoA + 0.0001 docosanoyl-CoA + 0.0001 eicosanoyl-CoA + 0.003 gamma-linolenoyl-CoA + 0.0001 heneicosanoyl-CoA + 0.0001 heptadecanoyl-CoA + 0.0001 hexacosanoyl-CoA + 0.0001 hexacosenoyl-CoA + 0.0001 lauroyl-CoA + 0.0119 linolenoyl-CoA + 0.281 linoleoyl-CoA + 0.0024 myristoyl-CoA + 0.0001 nonadecanoyl-CoA + 0.4226 oleoyl-CoA + 0.0001 palmitoleoyl-CoA + 0.12 palmitoyl-CoA + 0.0001 pentadecanoyl-CoA + 0.0384 stearoyl-CoA + 0.0001 tetracosanoyl-CoA + 0.0001 tricosanoyl-CoA + 0.0001 tridecanoyl-CoA => acyl-CoA-bile-PC pool in the cytosol. MAR00553, no gene assigned. PMID 3111757.
- cholesterol-ester pool <=> 0.0004 cholesterol-ester-10,13,16,19-docosa + 0.0004 cholesterol-ester-10,13,16-docosa + 0.0004 cholesterol-ester-10-hepta + 0.0004 cholesterol-ester-11,14,17-eico + 0.0004 cholesterol-ester-11,14-eicosa + 0.0004 cholesterol-ester-11-docose + 0.0004 cholesterol-ester-11-eico + 0.0004 cholesterol-ester-12,15,18,21-tetracosa + 0.0004 cholesterol-ester-13,16,19-doco + 0.0004 cholesterol-ester-13,16-docosa + 0.0004 cholesterol-ester-13-docose + 0.0004 cholesterol-ester-13-eicose + 0.0004 cholesterol-ester-13-octade + 0.0004 cholesterol-ester-15-tetra + 0.0278 cholesterol-ester-4,7,10,13,16,19-doco + 0.0038 cholesterol-ester-4,7,10,13,16-docosa + 0.0116 cholesterol-ester-5,8,11,14,17-eico + 0.0004 cholesterol-ester-5,8,11-eico + 0.0004 cholesterol-ester-5-tetra + 0.0004 cholesterol-ester-6,9,12,15,18,21-tetra + 0.0004 cholesterol-ester-6,9,12,15,18-tetraco + 0.0025 cholesterol-ester-6,9,12,15-octa + 0.0004 cholesterol-ester-6,9-octa + 0.0059 cholesterol-ester-7,10,13,16,19-docosa + 0.0014 cholesterol-ester-7,10,13,16-docosa + 0.0004 cholesterol-ester-7-hexa + 0.0004 cholesterol-ester-7-octade + 0.0004 cholesterol-ester-7-tetrade + 0.0115 cholesterol-ester-8,11,14,17-eico + 0.0004 cholesterol-ester-8,11-eico + 0.0004 cholesterol-ester-9,12,15,18,21-tetra + 0.0004 cholesterol-ester-9,12,15,18-tetraco + 0.0004 cholesterol-ester-9-eicose + 0.0004 cholesterol-ester-9-heptade + 0.0004 cholesterol-ester-9-octa + 0.0004 cholesterol-ester-9-tetrade + 0.1083 cholesterol-ester-arach + 0.025 cholesterol-ester-cis-vac + 0.0215 cholesterol-ester-dihomo-gamma + 0.0004 cholesterol-ester-docosa + 0.0004 cholesterol-ester-eico + 0.0029 cholesterol-ester-gamma-lin + 0.0004 cholesterol-ester-heneico + 0.0004 cholesterol-ester-hepta + 0.0004 cholesterol-ester-hexacosa + 0.0004 cholesterol-ester-hexecose + 0.0004 cholesterol-ester-laur + 0.1915 cholesterol-ester-lin + 0.0084 cholesterol-ester-linolen + 0.0133 cholesterol-ester-myrist + 0.0004 cholesterol-ester-nanode + 0.1545 cholesterol-ester-ol + 0.222 cholesterol-ester-palm + 0.0219 cholesterol-ester-palmn + 0.0004 cholesterol-ester-penta + 0.1498 cholesterol-ester-stea + 0.0004 cholesterol-ester-tetraco + 0.0004 cholesterol-ester-trico + 0.0004 cholesterol-ester-tridec in the endoplasmic reticulum. cholesterol-ester pool formation and breakdown, no gene assigned.
- 0.19 1,2-diacylglycerol-LD-TAG pool + 0.0014 1-acyl-PE pool + 0.0024 1-radyl-2-acyl-sn-glycero-3-phosphocholine + 0.0006 2-lysolecithin pool + 0.005 cholesterol + 0.34 cholesterol-ester pool + 0.0008 O-1-alk-1-enyl-2-acyl-sn-glycero-3-phosphoethanolamine + 0.0092 PC-LD pool + 0.0034 PE-LD pool + 0.0016 PI pool + 0.0002 PS-LD pool + 0.0004 SM pool + 0.44 TAG-LD pool + 0.005 fatty acid pool => lipid droplet in the cytosol. MAR00031, encoded by PLIN3 or FITM1 or PLIN2 or PLIN1 or PLIN4 or BSCL2 or CIDEA or FITM2.
- lipid droplet => 0.19 1,2-diacylglycerol-LD-TAG pool + 0.0014 1-acyl-PE pool + 0.0024 1-radyl-2-acyl-sn-glycero-3-phosphocholine + 0.0006 2-lysolecithin pool + 0.005 cholesterol + 0.34 cholesterol-ester pool + 0.0008 O-1-alk-1-enyl-2-acyl-sn-glycero-3-phosphoethanolamine + 0.0092 PC-LD pool + 0.0034 PE-LD pool + 0.0016 PI pool + 0.0002 PS-LD pool + 0.0004 SM pool + 0.44 TAG-LD pool + 0.005 fatty acid pool in the cytosol. MAR00032, encoded by PRKACA or PRKACB or PRKACG or FABP4 or PPP1CA or PPP1CC or PPP1CB.
- fatty acid pool <=> 0.0004 (10Z)-heptadecenoic acid + 0.0004 (11Z,14Z)-eicosadienoic acid + 0.0004 (11Z,14Z,17Z)-eicosatrienoic acid + 0.0004 (13Z)-eicosenoic acid + 0.0004 (13Z)-octadecenoic acid + 0.0004 (13Z,16Z)-docosadienoic acid + 0.0038 (4Z,7Z,10Z,13Z,16Z)-DPA + 0.0004 (6Z,9Z)-octadecadienoic acid + 0.0004 (6Z,9Z,12Z,15Z,18Z)-TPA + 0.0004 (6Z,9Z,12Z,15Z,18Z,21Z)-THA + 0.0004 (7Z)-octadecenoic acid + 0.0004 (7Z)-tetradecenoic acid + 0.0004 (9E)-tetradecenoic acid + 0.0004 (9Z,12Z,15Z,18Z)-TTA + 0.0004 (9Z,12Z,15Z,18Z,21Z)-TPA + 0.0004 10,13,16,19-docosatetraenoic acid + 0.0004 10,13,16-docosatriynoic acid + 0.0004 12,15,18,21-tetracosatetraenoic acid + 0.0004 13,16,19-docosatrienoic acid + 0.0004 7-palmitoleic acid + 0.0004 8,11-eicosadienoic acid + 0.0004 9-eicosenoic acid + 0.0004 9-heptadecylenic acid + 0.0014 adrenic acid + 0.1083 arachidonate + 0.0004 behenic acid + 0.0004 cerotic acid + 0.0004 cis-cetoleic acid + 0.0004 cis-erucic acid + 0.0004 cis-gondoic acid + 0.025 cis-vaccenic acid + 0.0278 DHA + 0.0215 dihomo-gamma-linolenate + 0.0059 DPA + 0.0004 eicosanoate + 0.0004 elaidate + 0.0116 EPA + 0.0029 gamma-linolenate + 0.0004 henicosanoic acid + 0.0004 lauric acid + 0.0004 lignocerate + 0.1915 linoleate + 0.0084 linolenate + 0.0004 margaric acid + 0.0004 mead acid + 0.0133 myristic acid + 0.0004 nervonic acid + 0.0004 nonadecylic acid + 0.1545 oleate + 0.0115 omega-3-arachidonic acid + 0.222 palmitate + 0.0219 palmitolate + 0.0004 pentadecylic acid + 0.0004 physeteric acid + 0.1498 stearate + 0.0025 stearidonic acid + 0.0004 tricosanoic acid + 0.0004 tridecylic acid + 0.0004 ximenic acid in the cytosol. Fatty acid pool formation and breakdown, no gene assigned.